One subsystem of EMBL GEMs Bosea thiooxidans DSM 9653, a genome-scale metabolic model of Bosea thiooxidans DSM 9653: 3 reactions and 5 genes.
The model file names no subsystems; reactions are grouped by the subsystem or pathway that their identifiers have in BiGG, VMH, KEGG or MetaCyc, so a group may be only a fragment of its pathway.

- Choline + NAD+ => Betaine aldehyde + H+ + NADH in the cytosol. Choline dehydrogenase (EC 1.1.1.1), encoded by WP_055731011.1.
- D-Alanine + H2O + O2 => Hydrogen peroxide + Ammonium + Pyruvate in the cytosol. D amino acid oxidase (EC 1.4.3.3), encoded by WP_055726206.1.
- L-Alanine + Reduced glutathione => Cys-Gly + 5 L Glutamyl L alanine in the cytosol. G glutamyltransferase (EC 2.3.2.2), encoded by WP_055728642.1 or (WP_055731082.1 and WP_079592285.1).

Subsystem: Other Amino Acid Metabolism